One subsystem of Tepidimicrobiaceae_MAG_09__testmultiplegenomes_RAST_fbamodel_SEED_model (TheMEMOLab/SalmonMicrobialGenomeAtlas_SMGA), a genome-scale metabolic model of an organism or community that the file does not name: 6 reactions and 4 genes.
The model file names no subsystems; reactions are grouped by the subsystem or pathway that their identifiers have in BiGG, VMH, KEGG or MetaCyc, so a group may be only a fragment of its pathway.

reaction | equation | compartment | EC | gene rule | PMID
Methylmalonyl CoA CoA carbonylmutase | Succinyl-CoA -> L-methylmalonyl-CoA | cytosol_0 | 5.4.99.2 | Tepidimicrobiaceae_MAG_09__testmultiplegenomes.RAST.CDS.221 | -
Methylmalonyl CoA epimerase | L-methylmalonyl-CoA <-> D-methylmalonyl-CoA | cytosol_0 | 5.1.99.1 | Tepidimicrobiaceae_MAG_09__testmultiplegenomes.RAST.CDS.218 | -
Propanoyl-CoA:carbon-dioxide ligase (ADP-forming) | ATP + Propionyl-CoA + H2CO3 -> ADP + Phosphate + H+ + D-methylmalonyl-CoA | cytosol_0 | 6.4.1.3 | Tepidimicrobiaceae_MAG_09__testmultiplegenomes.RAST.CDS.217 | -
L-Isoleucine:2-oxoglutarate aminotransferase | 2-Oxoglutarate + L-Isoleucine <-> L-Glutamate + 3MOP | cytosol_0 | 2.6.1.42 | Tepidimicrobiaceae_MAG_09__testmultiplegenomes.RAST.CDS.2077 | -
L-Valine:2-oxoglutarate aminotransferase | 2-Oxoglutarate + L-Valine <-> L-Glutamate + 3-Methyl-2-oxobutanoate | cytosol_0 | 2.6.1.42, 2.6.1.6 | Tepidimicrobiaceae_MAG_09__testmultiplegenomes.RAST.CDS.2077 | -
L-Leucine:2-oxoglutarate aminotransferase | 2-Oxoglutarate + L-Leucine <-> L-Glutamate + 4MOP | cytosol_0 | 2.6.1.42, 2.6.1.6, 2.6.1.67 | Tepidimicrobiaceae_MAG_09__testmultiplegenomes.RAST.CDS.2077 | -

Genes: Tepidimicrobiaceae_MAG_09__testmultiplegenomes.RAST.CDS.218, Tepidimicrobiaceae_MAG_09__testmultiplegenomes.RAST.CDS.221, Tepidimicrobiaceae_MAG_09__testmultiplegenomes.RAST.CDS.217, Tepidimicrobiaceae_MAG_09__testmultiplegenomes.RAST.CDS.2077

Subsystem: Valine, leucine and isoleucine degradation